Biosynthesis of various plant secondary metabolites - Enterobacter sp. N18-03635
KEGG pathway enb00999
Organism: Enterobacter sp. N18-03635 (Prokaryotes > Bacteria > Enterobacteria > Enterobacter)
Derived from the reference map by orthology, which does not show that the pathway is active here.
Class: Metabolism > Biosynthesis of other secondary metabolites

Reactions
- L-Methionine => S-Adenosyl-L-methionine. Orthophosphate + Diphosphate + S-Adenosyl-L-methionine <=> ATP + L-Methionine + H2O (R00177, EC 2.5.1.6). Catalysed by S-adenosylmethionine synthetase: metK (ELK40_18990).
- cis-beta-D-Glucosyl-2-hydroxycinnamate => cis-2-Hydroxycinnamate. cis-beta-D-Glucosyl-2-hydroxycinnamate + H2O <=> cis-2-Hydroxycinnamate + D-Glucose (R04998, EC 3.2.1.21). Catalysed by beta-glucosidase: bglX (ELK40_15215).
- 3-Dehydroshikimate => 3,5-Dehydroshikimate. 3-Dehydroshikimate + NADP+ <=> 3,5-Dehydroshikimate + NADPH + H+ (R12885, EC 1.1.1.25). Catalysed by shikimate dehydrogenase: ELK40_20530.

Compounds on the reference map, across all species
S-Adenosyl-L-methionine; Acetyl-CoA; Oxaloacetate; L-Aspartate; L-Methionine; Phosphoenolpyruvate; L-Tryptophan; L-Phenylalanine; L-Tyrosine; Malonyl-CoA; Anthranilate; Agmatine; p-Coumaroyl-CoA; Chorismate; Prephenate; Caffeoyl-CoA; Geranylgeranyl diphosphate; Feruloyl-CoA; trans-Cinnamate; trans,trans-Farnesyl diphosphate; Indole; Shikimate; Coniferyl alcohol; Squalene; Bergaptol; Xanthotoxol; (S)-2,3-Epoxysqualene; 1-O-Galloyl-beta-D-glucose; 3-(2-Hydroxyphenyl)propanoate; Gallate; Scopolin; Bergapten; Scopoletin; trans-2-Hydroxycinnamate; Xanthotoxin; Isopimpinellin; Dihydrocoumarin; 3-Dehydroshikimate; 5-Hydroxyxanthotoxin; Indoleglycerol phosphate; p-Coumaroylagmatine; Pentagalloylglucose; DIMBOA-glucoside; trans-beta-D-Glucosyl-2-hydroxycinnamate; Nicotianamine; (+)-Pinoresinol; cis-2-Hydroxycinnamate; cis-beta-D-Glucosyl-2-hydroxycinnamate; Coumarin; Zeaxanthin; Dronabinol; Cannabidiol; Gramine; Hordatine A; Hordatine B; Crocetin; Crocin; beta-Amyrin; Echinocystic acid; Ginsenoside Rg1; Quillaic acid; Angelicin; Esculetin; Fraxetin; Marmesin; Psoralen; Scoparone; Umbelliferone; Deoxypodophyllotoxin; Dihydroanhydropodorhizol; Lariciresinol; Matairesinol; Cannabidiolic acid; Podophyllotoxin; 3-Hydroxyindolin-2-one; Indolin-2-one; 2'-Deoxymugineic acid; 3''-Deamino-3''-oxonicotianamine; Mugineic acid; 3-Epihydroxymugineic acid; 3-Epihydroxy-2'-deoxymugineic acid; HBOA; DIBOA; DIBOA-glucoside; Picrocrocin; Safranal; Oleanolic acid; trans-Crocetin (beta-D-glucosyl) (beta-D-gentibiosyl) ester; TRIBOA-glucoside; Isoscopoletin; Osthenol; Demethylsuberosin; Secoisolariciresinol; Feruloylagmatine; (+)-Columbianetin; Crocetin dialdehyde; (3S)-3-Hydroxycyclocitral; Dammarenediol-II; beta-D-Glucosyl crocetin; Bis(beta-D-glucosyl) crocetin; beta-D-Gentiobiosyl crocetin; Cannabigerolate; 3,5,7-Trioxododecanoyl-CoA; 2,4-Dihydroxy-6-pentylbenzoate; (-)-Lariciresinol; (-)-Pinoresinol; (+)-Secoisolariciresinol; Ginsenoside Rb1; Protopanaxadiol; Protopanaxatriol; Ginsenoside Rd; Ginsenoside Rg3; Ginsenoside F2; Ginsenoside F1; beta-Citraurin; Bursehernin; (-)-5'-Demethylyatein; Pluviatolide; 6-Hydroxyferuloyl-CoA; 3-(Aminomethyl)indole; (1H-Indol-3-yl)-N-methylmethanamine; Delta9-Tetrahydrocannabinolate; Sideretin; 2,4-Dihydroxycinnamoyl-CoA; Ginsenoside C-K; (20S)-Ginsenoside Rh2; Ginsenoside Rh1; Bergamottin; Epoxybergamottin; 6',7'-Dihydroxybergamottin; 3,5-Dehydroshikimate; 5,8-Dihydroxypsoralen; 8-Hydroxybergapten; 6,7,8-Trihydroxycoumarin; Quillaic acid 3-O-beta-D-glucuronide; Quillaic acid 3-O-beta-D-galactosyl-1,2-beta-D-glucuronide; Quillaic acid 3-O-beta-D-xylosyl-1,3-(beta-D-galactosyl-1,2)-beta-D-glucuronide; Quillaic acid 3-O-alpha-L-rhamnosyl-1,3-(beta-D-galactosyl-1,2)-beta-D-glucuronide; Quillaic acid 3-O-beta-D-xylosyl-1,3-(beta-D-galactosyl-1,2)-beta-D-glucuronide-28-O-beta-D-fucoside; Quillaic acid 3-O-alpha-L-rhamnosyl-1,3-(beta-D-galactosyl-1,2)-beta-D-glucuronide-28-O-beta-D-fucoside; Quillaic acid 3-O-beta-D-xylosyl-1,3-(beta-D-galactosyl-1,2)-beta-D-glucuronide-28-O-alpha-L-rhamnosyl-1,2-beta-D-fucoside; Quillaic acid 3-O-alpha-L-rhamnosyl-1,3-(beta-D-galactosyl-1,2)-beta-D-glucuronide-28-O-alpha-L-rhamnosyl-1,2-beta-D-fucoside; Quillaic acid 3-O-beta-D-xylosyl-1,3-(beta-D-galactosyl-1,2)-beta-D-glucuronide-28-O-beta-D-xylosyl-1,4-alpha-L-rhamnosyl-1,2-beta-D-fucoside; Quillaic acid 3-O-alpha-L-rhamnosyl-1,3-(beta-D-galactosyl-1,2)-beta-D-glucuronide-28-O-beta-D-xylosyl-1,4-alpha-L-rhamnosyl-1,2-beta-D-fucoside; Quillaic acid 3-O-beta-D-xylosyl-1,3-(beta-D-galactosyl-1,2)-beta-D-glucuronide-28-O-beta-D-xylosyl-1,3-beta-D-xylosyl-1,4-alpha-L-rhamnosyl-1,2-beta-D-fucoside; Quillaic acid 3-O-alpha-L-rhamnosyl-1,3-(beta-D-galactosyl-1,2)-beta-D-glucuronide-28-O-beta-D-xylosyl-1,3-beta-D-xylosyl-1,4-alpha-L-rhamnosyl-1,2-beta-D-fucoside; Quillaic acid 3-O-beta-D-xylosyl-1,3-(beta-D-galactosyl-1,2)-beta-D-glucuronide-28-O-beta-D-apiosyl-1,3-beta-D-xylosyl-1,4-alpha-L-rhamnosyl-1,2-beta-D-fucoside; Quillaic acid 3-O-alpha-L-rhamnosyl-1,3-(beta-D-galactosyl-1,2)-beta-D-glucuronide-28-O-beta-D-apiosyl-1,3-beta-D-xylosyl-1,4-alpha-L-rhamnosyl-1,2-beta-D-fucoside; Quillaic acid 3-O-beta-D-xylosyl-1,3-(beta-D-galactosyl-1,2)-beta-D-glucuronide 28-O-beta-D-apiosyl-1,3-beta-D-xylosyl-1,4-(beta-D-glucosyl-1,3)-alpha-L-rhamnosyl-1,2-(alpha-L-rhamnosyl-1,3)-4-O-acetyl-beta-D-fucoside

Related pathways
- Glycolysis / Gluconeogenesis; Citrate cycle (TCA cycle); Cysteine and methionine metabolism; Phenylalanine, tyrosine and tryptophan biosynthesis; Terpenoid backbone biosynthesis
